Clostridium difficile 630 (csbl/Jenior_CdifficileGENRE_2021): Exchange and demand reactions
Organism: Clostridioides difficile 630
68 reactions.

Boundary reactions, extracellular, both ways: GLUM; L-Glutamate; Na+; L-Arginine; Fe2+; Phosphate; Sucrose; H+; N-Acetyl-D-glucosamine; Riboflavin; D-Alanine; Mg; K+; Thiamin; L-Tryptophan; Co2+; Cl-; TRHL; HYXN; BIOT; Uracil; CO2; Ca2+; ocdca; L-Valine; L-Lysine; Folate; L-Isoleucine; Mn2+; meso-2,6-Diaminopimelate; PAN; Pyridoxol; L-Leucine; D-Proline; L-Serine; L-Aspartate; 2-Methylbutyrate; 4-Hydroxyphenylacetate; 5-Aminopentanoate; Succinate; Acetate; D-Lactate; Propionate; NH3; Nicotinamide; ABEE; ala-L-Thr-L; gly-asn-L; Gly-Phe; L-ala-gly; D-Aspartate; 2-keto-3-deoxygluconate; 4-Hydroxybenzoate; 2-Hydroxybutyrate; Fumarate; Formate; Glycolate; Inosine; Guanosine; Cytidine; Deoxyguanosine; Deoxycytidine; Deoxyuridine; Cystathionine; Gly-Gln; Ala-His; Cys-Gly.
Boundary reactions, cytosol, both ways: Biomass.